Th1_Cell_SpecificModel (HelikarLab/COMO): Glycerophospholipid metabolism
Organism: Homo sapiens
60 reactions and 89 genes.

1. 1-Acylglycerol-3-Phosphate O-Acyltransferase 1 (C18:2) (AGPAT4)
   Lysophosphatidic Acid + Linoleic Coenzyme A → CoA + Phosphatidate  (cytoplasm)
   Note: taken from RBC model

2. Phosphatidate Cytidylyltransferase (CDS), EC 2.7.7.41
   Cytidine-5'-Triphosphate + H+ + Phosphatidate → Cytidine-5'-Diphosphate-Diacylglycerol + Diphosphate  (cytoplasm)
   Genes: CDS1 or CDS2
   Note: ER membrane - but on cytosolic surface NJ

3. Phosphatidylinositol Synthase (Homo Sapiens) (CDIPTr), EC 2.7.8.11
   Cytidine-5'-Diphosphate-Diacylglycerol + Myo-Inositol ⇌ Cytidine 5'-Monophosphate + H+ + 1-Phosphatidyl-1D-Myo-Inositol  (cytoplasm)
   Genes: CDIPT
   Note: NJ - reversibility of enzyme found in lit by NCD

4. Formation of 1-Arachidonoylglycerophosphoinositol by Phospholipase A2 (PAILAR_HSPLA2), EC 3.1.1.4
   H2O + 1-Phosphatidyl-1D-Myo-Inositol → R Total 2 Position + H+ + 1-Arachidonoylglycerophosphoinositol  (cytoplasm)
   Genes: PLA2G6 or PLA2G2A or PLA2G3 or PLA2G4A or PLA2G12A or PLA2G5 or PLA2G2F or PLA2G4B or PLA2G4E
   Note: Phosphatidylinositol hydrolysis by phospholipase A2 and C activities in human peripheral blood neutrophils.

5. Formation of 1-Palmitoylglycerophosphoinositol by Phospholipase A2 (PAILPALM_HSPLA2), EC 3.1.1.4
   H2O + 1-Phosphatidyl-1D-Myo-Inositol → R Total 2 Position + H+ + 1-Palmitoylglycerophosphoinositol  (cytoplasm)
   Genes: PLA2G6 or PLA2G2A or PLA2G3 or PLA2G4A or PLA2G12A or PLA2G5 or PLA2G2F or PLA2G4B or PLA2G4E
   Note: Phosphatidylinositol hydrolysis by phospholipase A2 and C activities in human peripheral blood neutrophils.

6. Phosphatidylinositol 4-Kinase (PIK4), EC 2.7.1.67
   ATP + 1-Phosphatidyl-1D-Myo-Inositol → ADP + H+ + 1-Phosphatidyl-1D-Myo-Inositol 4-Phosphate  (cytoplasm)
   Genes: PI4KB or PI4K2A or PI4KA

7. Phosphatidylinositol 4-Phosphate 5-Kinase (PI4P5K), EC 2.7.1.68
   ATP + 1-Phosphatidyl-1D-Myo-Inositol 4-Phosphate → ADP + H+ + Phosphatidylinositol 4,5-Bisphosphate  (cytoplasm)
   Genes: PIKFYVE or PIP4K2B or PIP4K2C or PIP5K1A or PIP5K1C or PIP5K1B or PIP4K2A
   Note: Notice that contrary to some standards in texts, KEGG, etc, the Rtotal group accounts for the whole fatty acyl CoA (so the CHO only accounts for the core backbone), manner in which Rtotal was produced accounts for O and H balances. Formation of the Rtotal group (rxn flux)accounted for mass balance for CoA NJ changed EC from 2.7.1.149 (pail5p) to 2.7.1.68 (pail4p) - NCD

8. Phosphatidyl-CMP: Glycerophosphate Phosphatidyltransferase (PGPPT), EC 2.7.8.11
   Cytidine-5'-Diphosphate-Diacylglycerol + Glycerol 3-Phosphate → Cytidine 5'-Monophosphate + H+ + Phosphatidyl Glycerol Phosphate  (cytoplasm)
   Genes: PGS1

9. Phosphatidylglycerol Phosphate Phosphatase (Homo Sapiens) (PGPP_hs), EC 3.1.3.27
   H2O + Phosphatidyl Glycerol Phosphate → Phosphatidylglycerol + Orthophosphate  (cytoplasm)
   Genes: PTPMT1

10. Phosphatidate Cytidylyltransferase (CDSm), EC 2.7.7.41
   Cytidine-5'-Triphosphate + H+ + Phosphatidate → Cytidine-5'-Diphosphate-Diacylglycerol + Diphosphate  (mitochondrion)
   Genes: CDS1 or CDS2
   Note: inner mitochondrial membrane NJ

11. Diacylglycerol Phosphate Kinase (Homo Sapiens) (DAGK_hs), EC 2.7.1.107
   ATP + Diglyceride → ADP + H+ + Phosphatidate  (cytoplasm)
   Genes: DGKI or DGKB or DGKZ or DGKH or DGKG or DGKD or DGKA or DGKE or DGKQ

12. Glycerol Kinase (GLYK), EC 2.7.1.30
   ATP + Glycerol → ADP + Glycerol 3-Phosphate + H+  (cytoplasm)
   Genes: GK or GK2 or GK3

13. Glycerol Kinase (GLYKm), EC 2.7.1.30
   ATP + Glycerol → ADP + Glycerol 3-Phosphate + H+  (mitochondrion)
   Genes: GK or GK2 or GK3

14. Mitochondrial Glycerol-3-Phosphate-Dehydrogenase (r0202m)
   Glycerol 3-Phosphate + NAD+ → Dihydroxyacetone Phosphate + H+ + NADH  (mitochondrion)
   Note: present in muscle. Glyceraldegyde-3-phosphate dehydrogenase in mitochondrial detected in skeletal muscle.

15. Transport of Phosphatidyl Glycerol Phosphate, Mitochondrial (PGPP_hsc), EC 3.2.1.18
   H2O + Phosphatidyl Glycerol Phosphate → Phosphatidylglycerol + Orthophosphate  (mitochondrion)
   Note: taken from adipocyte model

16. Phosphatidylserine Decarboxylase (PSDm_hs), EC 4.1.1.65
   H+ + Phosphatidylserine → CO2 + Phosphatidylethanolamine  (mitochondrion)
   Genes: PISD
   Note: modified from TV version for hs NJ

17. Glycerol:NADP+ Oxidoreductase (r0245), EC 1.1.1.72
   Glycerol + NADP+ → D-Glyceraldehyde + H+ + NADPH  (cytoplasm)
   Genes: AKR1B1 or AKR1A1

18. Choline Phosphotransferase (CEPTC), EC 2.7.8.11
   Cytidine-5'-Diphosphatecholine + Diglyceride → Cytidine 5'-Monophosphate + H+ + Phosphatidylcholine  (cytoplasm)
   Genes: CEPT1 or CHPT1

19. Formation of 2-Palmitoylglycerophosphocholine by Phospholipase A2 (PCHOL2PALM_HSPLA2), EC 3.1.1.4
   H2O + Phosphatidylcholine → R Total 2 Position + H+ + 2-Palmitoylglycerophosphocholine  (cytoplasm)
   Genes: PLA2G6 or PLA2G2A or PLA2G3 or PLA2G4A or PLA2G12A or PLA2G5 or PLA2G2F or PLA2G4B or PLA2G4E
   Note: Lysophopshatidyl-choline (LPC) is derived from polar surface phosphatidylcholine (PC) of lipoproteins or from cell membrane-derived PC as a result of phospholipase A2 (PLA2) [8,9]. There is also a phospholipase A1 (PLA1), which is able to cleave the sn-1 ester bond [10]. Appreciable amounts of LPC are either formed in plasma by endothelial lipase [10] or by lecithin-cholesterol acyltransferase (LCAT) secreted from the liver to catalyse the transfer of fatty acids, preferentially linoleate which is in sn-2 position of phosphatidylcholine, to free cholesterol in plasma for the formation of chole

20. Formation of Lysopc A C26:1 (Delta 5) by Phospholipase A2 (PCHOLN261_HSPLA2), EC 3.1.1.4
   H2O + Phosphatidylcholine → R Total 2 Position + H+ + Lysopc A C26:1 (Delta 5)  (cytoplasm)
   Genes: PLA2G6 or PLA2G2A or PLA2G3 or PLA2G4A or PLA2G12A or PLA2G5 or PLA2G2F or PLA2G4B or PLA2G4E
   Note: Lysophopshatidyl-choline (LPC) is derived from polar surface phosphatidylcholine (PC) of lipoproteins or from cell membrane-derived PC as a result of phospholipase A2 (PLA2) [8,9]. There is also a phospholipase A1 (PLA1), which is able to cleave the sn-1 ester bond [10]. Appreciable amounts of LPC are either formed in plasma by endothelial lipase [10] or by lecithin-cholesterol acyltransferase (LCAT) secreted from the liver to catalyse the transfer of fatty acids, preferentially linoleate which is in sn-2 position of phosphatidylcholine, to free cholesterol in plasma for the formation of chole

21. Formation of Lysopc A C28:0 by Phospholipase A2 (PCHOLN28_HSPLA2), EC 3.1.1.4
   H2O + Phosphatidylcholine → R Total 2 Position + H+ + Lysopc A C28:0  (cytoplasm)
   Genes: PLA2G6 or PLA2G2A or PLA2G3 or PLA2G4A or PLA2G12A or PLA2G5 or PLA2G2F or PLA2G4B or PLA2G4E
   Note: Lysophopshatidyl-choline (LPC) is derived from polar surface phosphatidylcholine (PC) of lipoproteins or from cell membrane-derived PC as a result of phospholipase A2 (PLA2) [8,9]. There is also a phospholipase A1 (PLA1), which is able to cleave the sn-1 ester bond [10]. Appreciable amounts of LPC are either formed in plasma by endothelial lipase [10] or by lecithin-cholesterol acyltransferase (LCAT) secreted from the liver to catalyse the transfer of fatty acids, preferentially linoleate which is in sn-2 position of phosphatidylcholine, to free cholesterol in plasma for the formation of chole

22. Formation of Lysopc A C28:1 (Delta 5) by Phospholipase A2 (PCHOLN281_HSPLA2), EC 3.1.1.4
   H2O + Phosphatidylcholine → R Total 2 Position + H+ + Lysopc A C28:1 (Delta 5)  (cytoplasm)
   Genes: PLA2G6 or PLA2G2A or PLA2G3 or PLA2G4A or PLA2G12A or PLA2G5 or PLA2G2F or PLA2G4B or PLA2G4E
   Note: Lysophopshatidyl-choline (LPC) is derived from polar surface phosphatidylcholine (PC) of lipoproteins or from cell membrane-derived PC as a result of phospholipase A2 (PLA2) [8,9]. There is also a phospholipase A1 (PLA1), which is able to cleave the sn-1 ester bond [10]. Appreciable amounts of LPC are either formed in plasma by endothelial lipase [10] or by lecithin-cholesterol acyltransferase (LCAT) secreted from the liver to catalyse the transfer of fatty acids, preferentially linoleate which is in sn-2 position of phosphatidylcholine, to free cholesterol in plasma for the formation of chole

23. Phospholipase A2 (PLA2_2), EC 3.1.1.4
   H2O + Phosphatidylcholine → R Total 2 Position + H+ + 1-Acyl-Sn-Glycero-3-Phosphocholine  (cytoplasm)
   Genes: PLA2G6 or PLA2G2A or PLA2G3 or PLA2G4A or PLA2G12A or PLA2G5 or PLA2G2F or PLA2G4B or PLA2G4E
   Note: phosphatidyl choline degradation NJ

24. Lysophospholipase (LPASE)
   H2O + 1-Acyl-Sn-Glycero-3-Phosphocholine → R Total + Glycerophosphocholine + H+  (cytoplasm)
   Genes: PLA2G4A or CLC or LGALS13
   Note: phosphatidyl choline degradation NJ

25. Glycerophosphodiester Phosphodiesterase (Glycerophosphocholine) (GPDDA1), EC 3.1.4.46
   Glycerophosphocholine + H2O → Choline + Glycerol 3-Phosphate + H+  (cytoplasm)

26. Choline Kinase (CHOLK), EC 2.7.1.32
   ATP + Choline → ADP + Choline Phosphate + H+  (cytoplasm)
   Genes: CHKB or CHKA

27. Choline Phosphate Cytididyltransferase (CHLPCTD), EC 2.7.7.15
   Choline Phosphate + Cytidine-5'-Triphosphate + H+ → Cytidine-5'-Diphosphatecholine + Diphosphate  (cytoplasm)
   Genes: PCYT1A or PCYT1B

28. Phosphatidylserine Synthase Homo Sapiens (PSSA1_hs), EC 2.7.8.8
   Phosphatidylcholine + L-Serine ⇌ Choline + Phosphatidylserine  (cytoplasm)
   Genes: PTDSS1
   Note: phosphatidylcholine as substrate NJ

29. Psdm_Hsc (PSDm_hsc), EC 3.2.1.18
   H+ + Phosphatidylserine → CO2 + Phosphatidylethanolamine  (cytoplasm)
   Note: taken from adipocyte model

30. Formation of 1-Eicosatrienoylglycerophosphoethanolamine (Delta 11, 14, 17), Lpe (20:3) by Phospholipase A2 (PE203_HSPLA2), EC 3.1.1.4
   H2O + Phosphatidylethanolamine → R Total 2 Position + H+ + 1-Eicosatrienoylglycerophosphoethanolamine (Delta 11, 14, 17), Lpe (20:3)  (cytoplasm)
   Genes: PLA2G6 or PLA2G2A or PLA2G3 or PLA2G4A or PLA2G12A or PLA2G5 or PLA2G2F or PLA2G4B or PLA2G4E
   Note: Hydrolysis of phosphatidylethanolamine by human pancreatic phospholipase A2.

31. Formation of 1-Docosatetraenoyglycerophosphoethanolamine (22:4, Delta 7, 10, 13, 16) by Phospholipase A2 (PE224_HSPLA2), EC 3.1.1.4
   H2O + Phosphatidylethanolamine → R Total 2 Position + H+ + 1-Docosatetraenoyglycerophosphoethanolamine (22:4, Delta 7, 10, 13, 16)  (cytoplasm)
   Genes: PLA2G6 or PLA2G2A or PLA2G3 or PLA2G4A or PLA2G12A or PLA2G5 or PLA2G2F or PLA2G4B or PLA2G4E
   Note: Hydrolysis of phosphatidylethanolamine by human pancreatic phospholipase A2.

32. Formation of 1-Docosahexenoylglyceroethanolamine (Delta 4, 7, 10, 13, 16, 19), Lpe (22:6) by Phospholipase A2 (PE226_HSPLA2), EC 3.1.1.4
   H2O + Phosphatidylethanolamine → R Total 2 Position + H+ + 1-Docosahexenoylglyceroethanolamine (Delta 4, 7, 10, 13, 16, 19), Lpe (22:6)  (cytoplasm)
   Genes: PLA2G6 or PLA2G2A or PLA2G3 or PLA2G4A or PLA2G12A or PLA2G5 or PLA2G2F or PLA2G4B or PLA2G4E
   Note: Hydrolysis of phosphatidylethanolamine by human pancreatic phospholipase A2.

33. Formation of 2-Linoleoylglycerophosphoethanolamine by Phospholipase A2 (PE2LINL_HSPLA2), EC 3.1.1.4
   H2O + Phosphatidylethanolamine → R Total 2 Position + H+ + 2-Linoleoylglycerophosphoethanolamine  (cytoplasm)
   Genes: PLA2G6 or PLA2G2A or PLA2G3 or PLA2G4A or PLA2G12A or PLA2G5 or PLA2G2F or PLA2G4B or PLA2G4E
   Note: Hydrolysis of phosphatidylethanolamine by human pancreatic phospholipase A2.

34. Formation of 1-Arachidonoyl-Sn-Glycero-3-Phosphoethanolamine by Phospholipase A2 (PEAR_HSPLA2), EC 3.1.1.4
   H2O + Phosphatidylethanolamine → R Total 2 Position + H+ + 1-Arachidonoyl-Sn-Glycero-3-Phosphoethanolamine  (cytoplasm)
   Genes: PLA2G6 or PLA2G2A or PLA2G3 or PLA2G4A or PLA2G12A or PLA2G5 or PLA2G2F or PLA2G4B or PLA2G4E
   Note: Hydrolysis of phosphatidylethanolamine by human pancreatic phospholipase A2.

35. Formation of 1-Didecanoylglycerophosphoethanolamine (C12:0 Pe) by Phospholipase A2 (PEDH12_HSPLA2), EC 3.1.1.4
   H2O + Phosphatidylethanolamine → R Total 2 Position + H+ + 1-Didecanoylglycerophosphoethanolamine (C12:0 Pe)  (cytoplasm)
   Genes: PLA2G6 or PLA2G2A or PLA2G3 or PLA2G4A or PLA2G12A or PLA2G5 or PLA2G2F or PLA2G4B or PLA2G4E
   Note: Hydrolysis of phosphatidylethanolamine by human pancreatic phospholipase A2.

36. Formation of 1-Tridecanoylglycerophosphoethanolamine (C13:0 Pe) by Phospholipase A2 (PEDH13_HSPLA2), EC 3.1.1.4
   H2O + Phosphatidylethanolamine → R Total 2 Position + H+ + 1-Tridecanoylglycerophosphoethanolamine (C13:0 Pe)  (cytoplasm)
   Genes: PLA2G6 or PLA2G2A or PLA2G3 or PLA2G4A or PLA2G12A or PLA2G5 or PLA2G2F or PLA2G4B or PLA2G4E
   Note: Hydrolysis of phosphatidylethanolamine by human pancreatic phospholipase A2.

37. Formation of 1-Myristoylglycerophosphoethanolamine (C14:0 Pe) by Phospholipase A2 (PEDH14_HSPLA2), EC 3.1.1.4
   H2O + Phosphatidylethanolamine → R Total 2 Position + H+ + 1-Myristoylglycerophosphoethanolamine (C14:0 Pe)  (cytoplasm)
   Genes: PLA2G6 or PLA2G2A or PLA2G3 or PLA2G4A or PLA2G12A or PLA2G5 or PLA2G2F or PLA2G4B or PLA2G4E
   Note: Hydrolysis of phosphatidylethanolamine by human pancreatic phospholipase A2.

38. Formation of 1-Pentadecanoylglycerophosphoethanolamine (C15:0 Pe) by Phospholipase A2 (PEDH15_HSPLA2), EC 3.1.1.4
   H2O + Phosphatidylethanolamine → R Total 2 Position + H+ + 1-Pentadecanoylglycerophosphoethanolamine (C15:0 Pe)  (cytoplasm)
   Genes: PLA2G6 or PLA2G2A or PLA2G3 or PLA2G4A or PLA2G12A or PLA2G5 or PLA2G2F or PLA2G4B or PLA2G4E
   Note: Hydrolysis of phosphatidylethanolamine by human pancreatic phospholipase A2.

39. Formation of 1-Hexadecenoylglycerophosphoethanolamine (C16:1 Pe, Delta 9) by Phospholipase A2 (PEDH161_HSPLA2), EC 3.1.1.4
   H2O + Phosphatidylethanolamine → R Total 2 Position + H+ + 1-Hexadecenoylglycerophosphoethanolamine (C16:1 Pe, Delta 9)  (cytoplasm)
   Genes: PLA2G6 or PLA2G2A or PLA2G3 or PLA2G4A or PLA2G12A or PLA2G5 or PLA2G2F or PLA2G4B or PLA2G4E
   Note: Hydrolysis of phosphatidylethanolamine by human pancreatic phospholipase A2.

40. Formation of 1-Heptadecanoylglycerophosphoethanolamine (C17:0 Pe) by Phospholipase A2 (PEDH17_HSPLA2), EC 3.1.1.4
   H2O + Phosphatidylethanolamine → R Total 2 Position + H+ + 1-Heptadecanoylglycerophosphoethanolamine (C17:0 Pe)  (cytoplasm)
   Genes: PLA2G6 or PLA2G2A or PLA2G3 or PLA2G4A or PLA2G12A or PLA2G5 or PLA2G2F or PLA2G4B or PLA2G4E
   Note: Hydrolysis of phosphatidylethanolamine by human pancreatic phospholipase A2.

41. Formation of 1-Dihomo-Linolenoylglycerophosphoethanolamine (20:3, Delta 8, 11, 14) by Phospholipase A2 (PEDH203_HSPLA2), EC 3.1.1.4
   H2O + Phosphatidylethanolamine → R Total 2 Position + H+ + 1-Dihomo-Linolenoylglycerophosphoethanolamine (20:3, Delta 8, 11, 14)  (cytoplasm)
   Genes: PLA2G6 or PLA2G2A or PLA2G3 or PLA2G4A or PLA2G12A or PLA2G5 or PLA2G2F or PLA2G4B or PLA2G4E
   Note: Hydrolysis of phosphatidylethanolamine by human pancreatic phospholipase A2.

42. Formation of 1-Linoleoylglycerophosphoethanolamine (Delta 9, 12) by Phospholipase A2 (PELINL_HSPLA2), EC 3.1.1.4
   H2O + Phosphatidylethanolamine → R Total 2 Position + H+ + 1-Linoleoylglycerophosphoethanolamine (Delta 9,12)  (cytoplasm)
   Genes: PLA2G6 or PLA2G2A or PLA2G3 or PLA2G4A or PLA2G12A or PLA2G5 or PLA2G2F or PLA2G4B or PLA2G4E
   Note: Hydrolysis of phosphatidylethanolamine by human pancreatic phospholipase A2.

43. Formation of 1-Oleoylglycerophosphoethanolamine (Delta 9) by Phospholipase A2 (PEOLE_HSPLA2), EC 3.1.1.4
   H2O + Phosphatidylethanolamine → R Total 2 Position + H+ + 1-Oleoylglycerophosphoethanolamine (Delta 9)  (cytoplasm)
   Genes: PLA2G6 or PLA2G2A or PLA2G3 or PLA2G4A or PLA2G12A or PLA2G5 or PLA2G2F or PLA2G4B or PLA2G4E
   Note: Hydrolysis of phosphatidylethanolamine by human pancreatic phospholipase A2.

44. Formation of 1-Palmitoylglycerophosphoethanolamine by Phospholipase A2 (PEPALM_HSPLA2), EC 3.1.1.4
   H2O + Phosphatidylethanolamine → R Total 2 Position + H+ + 1-Palmitoylglycerophosphoethanolamine  (cytoplasm)
   Genes: PLA2G6 or PLA2G2A or PLA2G3 or PLA2G4A or PLA2G12A or PLA2G5 or PLA2G2F or PLA2G4B or PLA2G4E
   Note: Lysophopshatidyl-choline (LPC) is derived from polar surface phosphatidylcholine (PC) of lipoproteins or from cell membrane-derived PC as a result of phospholipase A2 (PLA2) [8,9]. There is also a phospholipase A1 (PLA1), which is able to cleave the sn-1 ester bond [10]. Appreciable amounts of LPC are either formed in plasma by endothelial lipase [10] or by lecithin-cholesterol acyltransferase (LCAT) secreted from the liver to catalyse the transfer of fatty acids, preferentially linoleate which is in sn-2 position of phosphatidylcholine, to free cholesterol in plasma for the formation of chole

45. Phosphatidylserine Synthase Homo Sapiens (PSSA2_hs), EC 2.7.8.8
   Phosphatidylethanolamine + L-Serine ⇌ Ethanolamine + Phosphatidylserine  (cytoplasm)
   Genes: PTDSS2
   Note: phosphatidylethanolamine version as substrate NJ

46. Ethanolamine Kinase (ETHAK), EC 2.7.1.82
   ATP + Ethanolamine → ADP + Ethanolamine Phosphate + H+  (cytoplasm)
   Genes: CHKA or ETNK1 or ETNK2 or CHKB

47. S-Adenosyl-L-Methionine:Ethanolamine-Phosphate N-Methyltransferase (r0480), EC 2.1.1.103
   S-Adenosyl-L-Methionine + Ethanolamine Phosphate ⇌ N-Methylethanolaminium Phosphate + S-Adenosyl-L-Homocysteine + H+  (cytoplasm)

48. Sphinganine-1-Phosphate Pamlmitaldehyde-Lyase Sphingolipid Metabolism (r0537), EC 4.1.2.27
   Ethanolamine Phosphate + Hexadecanal → (2S,3R)-2-Azaniumyl-3-Hydroxyoctadecyl Phosphate  (cytoplasm)
   Genes: SGPL1

49. Ethanolamine Ammonia-Lyase (Acetaldehyde-Forming) (HMR_0647), EC 4.3.1.7
   Ethanolamine → Acetaldehyde + Ammonium  (cytoplasm)

50. Glycerophosphocholine Phosphodiesterase (GPDDACHOL), EC 3.1.4.2
   Glycerophosphocholine + H2O → Choline + Glycerol 2-Phosphate + H+  (cytoplasm)
   Genes: GPCPD1
   Note: It seems likely that glycerol 1:2-cyclic phosphate has not previously been reported as a metabolic product of glycerylphosphorylcholine and glycerylphosphorylethanolamine decomposition because of its extreme acid-lability. This means that it is quickly hydrolysed in acid protein-denaturing agents, such as trichloroacetic acid. In addition, we have established that in tissues there is an Mg2+-dependent phosphodiesterase that can rapidly open the ring and produce glycerophosphate.

51. Degradation of HDL (HDL_HSDEG)
   H2O + High Density Lipoprotein → Apoa1 + ApoC1 + ApoC2 + ApoC3 + ApoE + R Total 2 Position + R Total 3 Position + R Total + 2 Cholesterol + Glycerol + 2 Phosphatidylcholine  (extracellular)

52. Formation of HDL (HDL_HSSYN)
   Apoa1 + ApoC1 + ApoC2 + ApoC3 + ApoE + 2 Cholesterol + 2 Phosphatidylcholine + Triglyceride → High Density Lipoprotein  (extracellular)

53. Formation of IDL (IDL_HSSYN)
   0.5 ApoB100 + 0.5 ApoE + 4 Cholesterol + 4 Triglyceride → Intermediate Density Lipoprotein  (extracellular)

54. Degradation of IDL (IDL_HSDEG)
   4 H2O + Intermediate Density Lipoprotein → 0.5 ApoB100 + 0.5 ApoE + 4 R Total 2 Position + 4 R Total 3 Position + 4 R Total + 4 Cholesterol + 4 Glycerol  (extracellular)

55. Formation of LDL (LDL_HSSYN)
   2 ApoB100 + 5 Cholesterol + 2 Phosphatidylcholine + Triglyceride → Low Density Lipoprotein  (extracellular)

56. Degradation of LDL (LDL_HSDEG)
   H2O + Low Density Lipoprotein → 2 ApoB100 + R Total 2 Position + R Total 3 Position + R Total + 5 Cholesterol + Glycerol + 2 Phosphatidylcholine  (extracellular)

57. 1-Acylglycerol-3-Phosphate O-Acyltransferase (HMR_0593), EC 2.3.1.51
   1-Acylglycerol-3P-Ld-Sm-Pool + Acyl Coenzyme A-Ld-Sm-Pool → Phosphatidate-Ld-Sm-Pool + CoA  (cytoplasm)
   Genes: ABHD5 or AGPAT4 or MBOAT2 or AGPAT5 or AGPAT3 or AGPAT2 or MBOAT1 or LCLAT1 or AGPAT1

58. Phosphatidate Phosphatase (HMR_0601), EC 3.1.3.4
   Phosphatidate-Ld-Sm-Pool + H2O → 1,2-Diacylglycerol-Ld-Sm-Pool + Orthophosphate  (cytoplasm)
   Genes: PLPP1 or LPIN2 or PLPPR2 or PLPPR4 or PLPPR3 or LPIN3 or LPIN1 or PLPP2 or PLPP5 or PLPP3 or PLPP4

59. Triacylglycerol Lipase (HMR_0672), EC 3.1.1.3
   1,2-Diacylglycerol-Ld-Sm-Pool + H2O → Fatty-Acid-Ld-Sm-Pool + 1-Acylglycerol-Ld-Sm-Pool  (cytoplasm)
   Genes: PNPLA4 or LIPE or PNPLA3 or LIPG or AADAC or DAGLA or DAGLB or PNLIPRP2 or LIPC or CEL or PNLIP or PNPLA2 or LIPF or PNLIPRP1 or PNLIPRP3

60. Acylglycerol Kinase (HMR_0678), EC 2.7.1.94
   1-Acylglycerol-Ld-Sm-Pool + ATP → 1-Acylglycerol-3P-Ld-Sm-Pool + ADP + H+  (cytoplasm)
   Genes: AGK

Genes: CDIPT, CDS1, CDS2, CEPT1, CHPT1, PCYT1A, PCYT1B, CHKB, CHKA, DGKI, DGKB, DGKZ, DGKH, DGKG, DGKD, DGKA, DGKE, DGKQ, ETNK1, ETNK2, GK, GK2, GK3, GPCPD1, ABHD5, AGPAT4, MBOAT2, AGPAT5, AGPAT3, AGPAT2, MBOAT1, LCLAT1, AGPAT1, PLPP1, LPIN2, PLPPR2, PLPPR4, PLPPR3, LPIN3, LPIN1, PLPP2, PLPP5, PLPP3, PLPP4, PNPLA4, LIPE, PNPLA3, LIPG, AADAC, DAGLA, DAGLB, PNLIPRP2, LIPC, CEL, PNLIP, PNPLA2, LIPF, PNLIPRP1, PNLIPRP3, AGK, PLA2G4A, CLC, LGALS13, PLA2G6, PLA2G2A, PLA2G3, PLA2G12A, PLA2G5, PLA2G2F, PLA2G4B, PLA2G4E, PTPMT1, PGS1, PIKFYVE, PIP4K2B, PIP4K2C, PIP5K1A, PIP5K1C, PIP5K1B, PIP4K2A, PI4KB, PI4K2A, PI4KA, PISD, PTDSS1, PTDSS2, AKR1B1, AKR1A1, SGPL1